MM130.1 (migp11/consistency-analysis): Purine Utilization
Organism: an organism or community that the file does not name
10 reactions and 1 gene.

- Uracil [extracellular] + H+ [extracellular] <-> Uracil [cytosol] + H+ [cytosol]. Uracil ion-coupled transport (EC 2.A.40.-.-), encoded by GENE.
- HYXN [extracellular] + H+ [extracellular] <-> HYXN [cytosol] + H+ [cytosol]. Hypoxanthine ion-coupled transport, encoded by GENE.
- HYXN + H2O + NAD <-> NADH + XAN + H+ in the cytosol. Xanthine:NAD+ oxidoreductase (EC 1.17.1.4), encoded by GENE.
- NAD + XAN + H2O <-> NADH + H+ + Urate in the cytosol. xanthine:NAD+ oxidoreductase (EC 1.17.1.4), encoded by GENE.
- O2 + Urate + H2O -> 5-Hydroxyisourate + H2O2 in the cytosol. Urate:oxygen oxidoreductase (EC 1.7.3.3), encoded by GENE.
- O2 + XAN + H2O -> H2O2 + Urate in the cytosol. Xanthine:oxygen oxidoreductase (EC 1.17.3.2), encoded by GENE.
- XAN [extracellular] + H+ [extracellular] <-> XAN [cytosol] + H+ [cytosol]. Xanthine ion-coupled transport (EC 2.A.40.-.-), encoded by GENE.
- O2 + HYXN + H2O -> XAN + H2O2 in the cytosol. Hypoxanthine:oxygen oxidoreductase (EC 1.17.3.2), encoded by GENE.
- Allantoin [extracellular] + H+ [extracellular] <-> Allantoin [cytosol] + H+ [cytosol]. allantoin transport in via proton symport, encoded by GENE.
- Thiamin [extracellular] + H+ [extracellular] -> Thiamin [cytosol] + H+ [cytosol]. Thiamine transport in via proton symport, encoded by GENE.